Cardiolipin Biosynthesis CL(18:1(9Z)/18:2(9Z,12Z)/18:1(9Z)/18:2(9Z,12Z)) (SMP0079295, PW080311)

Organism: Bos taurus
Category: Metabolic

Summary:
Cardiolipin (CL) is an important component of the inner mitochondrial membrane where it constitutes about 20% of the total lipid composition. It is essential for the optimal function of numerous enzymes that are involved in mitochondrial energy metabolism. (Wikipedia) Cardiolipin biosynthesis occurs mainly in the mitochondria, but there also exists an alternative synthesis route for CDP-diacylglycerol that takes place in the endoplasmic reticulum. This second route may supplement this pathway. All membrane-localized enzymes are coloured dark green in the image. First, dihydroxyacetone phosphate (or glycerone phosphate) from glycolysis is used by the cytosolic enzyme glycerol-3-phosphate dehydrogenase [NAD(+)] to synthesize sn-glycerol 3-phosphate. Second, the mitochondrial outer membrane enzyme glycerol-3-phosphate acyltransferase esterifies an acyl-group to the sn-1 position of sn-glycerol 3-phosphate to form 1-acyl-sn-glycerol 3-phosphate (lysophosphatidic acid or LPA). Third, the enzyme 1-acyl-sn-glycerol-3-phosphate acyltransferase converts LPA into phosphatidic acid (PA or 1,2-diacyl-sn-glycerol 3-phosphate) by esterifying an acyl-group to the sn-2 position of the glycerol backbone. PA is then transferred to the inner mitochondrial membrane to continue cardiolipin synthesis. Fourth, magnesium-dependent phosphatidate cytidylyltransferase catalyzes the conversion of PA into CDP-diacylglycerol. Fifth, CDP-diacylglycerol--glycerol-3-phosphate 3-phosphatidyltransferase synthesizes phosphatidylglycerophosphate (PGP). Sixth, phosphatidylglycerophosphatase and protein-tyrosine phosphatase dephosphorylates PGP to form phosphatidylglycerol (PG). Last, cardiolipin synthase catalyzes the synthesis of cardiolipin by transferring a phosphatidyl group from a second CDP-diacylglycerol to PG. It requires a divalent metal cation cofactor.

Proteins:
Glycerol-3-phosphate dehydrogenase [NAD(+)], cytoplasmic (GPD1, Q5EA88); Phosphatidate cytidylyltransferase 2 (CDS2, A0JNC1); Dihydroxyacetone phosphate acyltransferase (GNPAT, A4IF87); CDP-diacylglycerol--glycerol-3-phosphate 3-phosphatidyltransferase, mitochondrial (PGS1, Q2KJ28); CRLS1 protein (CRLS1, A5PJS7); Protein tyrosine phosphatase, mitochondrial 1 (PTPMT1, Q2NKZ7); 1-acyl-sn-glycerol-3-phosphate acyltransferase delta (AGPAT4, Q5E9R2)

Metabolites:
CDP-DG(18:1(9Z)/18:2(9Z,12Z)); CL(18:1(9Z)/18:2(9Z,12Z)/18:1(9Z)/18:2(9Z,12Z)); Coenzyme A; Cytidine monophosphate; Cytidine triphosphate; Dihydroxyacetone phosphate; Glycerol 3-phosphate; Hydrogen Ion; LPA(18:1(9Z)/0:0); Linoleoyl-CoA; NAD; NADH; Oleoyl-CoA; PA(18:1(9Z)/18:2(9Z,12Z)); PG(18:1(9Z)/18:2(9Z,12Z)); PGP(18:1(9Z)/18:2(9Z,12Z)); Phosphate; Pyrophosphate; Water

Steps:
1. NADH + Dihydroxyacetone phosphate + Hydrogen Ion => NAD + Glycerol 3-phosphate; enzyme: Glycerol-3-phosphate dehydrogenase [NAD(+)], cytoplasmic (GPD1)
2. Oleoyl-CoA + Glycerol 3-phosphate => Coenzyme A + LPA(18:1(9Z)/0:0); enzyme: Dihydroxyacetone phosphate acyltransferase (GNPAT)
3. Linoleoyl-CoA + LPA(18:1(9Z)/0:0) => Coenzyme A + PA(18:1(9Z)/18:2(9Z,12Z)); enzyme: 1-acyl-sn-glycerol-3-phosphate acyltransferase delta (AGPAT4)
4. Transport: PA(18:1(9Z)/18:2(9Z,12Z)) [Mitochondrial Outer Membrane] => PA(18:1(9Z)/18:2(9Z,12Z)) [Mitochondrial Inner Membrane]
5. Cytidine triphosphate + PA(18:1(9Z)/18:2(9Z,12Z)) => CDP-DG(18:1(9Z)/18:2(9Z,12Z)) + Pyrophosphate; enzyme: Phosphatidate cytidylyltransferase 2 (CDS2); EC 2.7.7.41
6. CDP-DG(18:1(9Z)/18:2(9Z,12Z)) + Glycerol 3-phosphate => Cytidine monophosphate + PGP(18:1(9Z)/18:2(9Z,12Z)); enzyme: CDP-diacylglycerol--glycerol-3-phosphate 3-phosphatidyltransferase, mitochondrial (PGS1); EC 2.7.8.5
7. Water + PGP(18:1(9Z)/18:2(9Z,12Z)) => PG(18:1(9Z)/18:2(9Z,12Z)) + Phosphate; enzyme: Protein tyrosine phosphatase, mitochondrial 1 (PTPMT1)
8. PG(18:1(9Z)/18:2(9Z,12Z)) + CDP-DG(18:1(9Z)/18:2(9Z,12Z)) => Cytidine monophosphate + CL(18:1(9Z)/18:2(9Z,12Z)/18:1(9Z)/18:2(9Z,12Z)); enzyme: CRLS1 protein (CRLS1)

Linked pathways:
Glycolysis via Dihydroxyacetone phosphate